One subsystem of AGORA2 Enterococcus faecalis B2211, a genome-scale metabolic model of Enterococcus faecalis B2211, version 2.01: 4 reactions and 4 genes.

reaction | equation | compartment | EC | gene rule | PMID
Alanyl Aminopeptidase (Cys-Gly) | L-cysteinylglycine + H2O → L-cysteine + Glycine | cytosol | 3.4.11.1, 3.4.11.2, 3.4.11.23, 3.4.13.-, 3.4.13.18 | SOC_RS13920 or SOC_RS07945 | -
Gamma-Glutamylcysteine Synthetase | ATP + L-cysteine + L-glutamate → ADP + gamma-L-Glutamyl-L-cysteine + H+ + phosphate | cytosol | 6.3.2.2 | SOC_RS18155 | -
Glutathione Synthetase | ATP + gamma-L-Glutamyl-L-cysteine + Glycine → ADP + Reduced glutathione + H+ + phosphate | cytosol | 6.3.2.3 | SOC_RS18155 | -
glutathione disulfide reductase | 2 Reduced glutathione + NADP+ ⇌ Oxidized glutathione + H+ + NADPH | cytosol | 1.8.1.7 | SOC_RS18960 | -

Genes: SOC_RS13920, SOC_RS07945, SOC_RS18155, SOC_RS18960

Subsystem: Glutathione metabolism